One subsystem of Path2Models BMID000000142125, a genome-scale metabolic model of Blattabacterium sp. (Panesthia angustipennis spadica) str. BPAA: 15 reactions and 12 genes.
The model assigns no subsystems; reactions are grouped by the KEGG pathway of their KEGG reaction, so a group may be only a fragment of its pathway. Arrows are two-way because the pipeline did not curate directions.

- L-argininium(1+) + fumarate(2-) <=> (N(omega)-L-arginino)succinate(1-) in the intracellular. 2-(Nomega-L-arginino)succinate arginine-lyase (fumarate-forming) (EC 4.3.2.1), encoded by BPAA_280.
- H(+) + diphosphate(3-) + AMP + (N(omega)-L-arginino)succinate(1-) <=> L-citrulline zwitterion + ATP + L-aspartate(1-) in the intracellular. L-Citrulline:L-aspartate ligase (AMP-forming) (EC 6.3.4.5), encoded by BPAA_331.
- H2O + N-acetyl-L-citrullinate <=> L-citrulline zwitterion + acetate in the intracellular. N-acetyl-L-citrulline amidohydrolase (EC 3.5.1.16, 3.5.1.-), encoded by BPAA_324.
- H2O + N(2)-acetyl-L-ornithine zwitterion <=> L-ornithinium(1+) + acetate in the intracellular. N2-Acetyl-L-ornithine amidohydrolase (EC 3.5.1.14, 3.5.1.16), encoded by BPAA_324.
- L-ornithinium(1+) + N-acetyl-L-glutamate(2-) <=> N(2)-acetyl-L-ornithine zwitterion + L-glutamate in the intracellular. N2-Acetyl-L-ornithine:L-glutamate N-acetyltransferase (EC 2.3.1.35), encoded by BPAA_324.
- H2O + NAD(+) + L-glutamate <=> H(+) + NADH(2-) + NH4(+) + 2-oxoglutarate in the intracellular. L-glutamate:NAD+ oxidoreductase (deaminating) (EC 1.4.1.2, 1.4.1.3, 1.4.1.4), encoded by BPAA_513 or BPAA_289.
- H2O + NADP(+) + L-glutamate <=> H(+) + NH4(+) + 2-oxoglutarate + NADPH in the intracellular. L-Glutamate:NADP+ oxidoreductase (deaminating) (EC 1.4.1.13, 1.4.1.2, 1.4.1.3, 1.4.1.4), encoded by BPAA_513 or BPAA_289.
- 2-oxoglutarate + 4-hydroxy-L-glutamate(1-) <=> L-glutamate + D-4-hydroxy-2-oxoglutarate in the intracellular. L-erythro-4-hydroxyglutamate:2-oxoglutarate aminotransferase (EC 2.6.1.1, 2.6.1.23), encoded by BPAA_289.
- 4-hydroxy-L-glutamate(1-) + oxaloacetate <=> D-4-hydroxy-2-oxoglutarate + D-aspartate(1-) in the intracellular. D-Aspartate:2-oxoglutarate aminotransferase (EC 2.6.1.21), encoded by BPAA_289.
- 2 H(+) + urea + H2O <=> CO(2) + 2 NH4(+) in the intracellular. Urea amidohydrolase (EC 3.5.1.5), encoded by BPAA_139 or BPAA_140.
- H(+) + L-argininium(1+) <=> CO(2) + agmatinium(2+) in the intracellular. L-arginine carboxy-lyase (agmatine-forming) (EC 4.1.1.19), encoded by BPAA_572.
- H2O + agmatinium(2+) <=> urea + putrescine in the intracellular. Agmatine amidinohydrolase (EC 3.5.3.11), encoded by BPAA_573.
- ATP + N-acetyl-L-glutamate(2-) <=> N-acetyl-L-gamma-glutamyl phosphate(3-) + ADP in the intracellular. ATP:N-acetyl-L-glutamate 5-phosphotransferase (EC 2.7.2.8), encoded by BPAA_325.
- H(+) + N-acetyl-L-gamma-glutamyl phosphate(3-) + NADPH <=> 2-acetamido-5-oxopentanoate + NADP(+) + phosphate in the intracellular. N-acetyl-L-glutamate-5-semialdehyde:NADP+ 5-oxidoreductase (phosphrylating) (EC 1.2.1.38), encoded by BPAA_330.
- H(+) + N(2)-(3-carboxylatopropionyl)-L-citrullinate + phosphate <=> N(2)-succinyl-L-ornithinate(1-) + carbamoyl phosphate(2-) in the intracellular. carbamoyl-phosphate:N2-succinyl-L-ornithine carbamoyltransferase (EC 2.1.3.11), encoded by BPAA_326.

Genes: BPAA_139, BPAA_140, BPAA_331, BPAA_280, BPAA_513, BPAA_289, BPAA_325, BPAA_330, BPAA_324, BPAA_572, BPAA_573, BPAA_326

Subsystem: Arginine and proline metabolism